ABC transporters - Rhodopseudomonas sp. P1
KEGG pathway rhoe02010
Organism: Rhodopseudomonas sp. P1 (Prokaryotes > Bacteria > Alphaproteobacteria > Rhodopseudomonas)
Projected from a reference pathway through KEGG orthologs, so not all of it need apply to this organism.
Only part of this genome's gene assignments is listed here.
Class: Environmental Information Processing > Membrane transport

The ATP-binding cassette (ABC) transporters form one of the largest known protein families, and are widespread in bacteria, archaea, and eukaryotes. They couple ATP hydrolysis to active transport of a wide variety of substrates such as ions, sugars, lipids, sterols, peptides, proteins, and drugs. The structure of a prokaryotic ABC transporter usually consists of three components; typically two integral membrane proteins each having six transmembrane segments, two peripheral proteins that bind and hydrolyze ATP, and a periplasmic (or lipoprotein) substrate-binding protein. Many of the genes for the three components form operons as in fact observed in many bacterial and archaeal genomes. On the other hand, in a typical eukaryotic ABC transporter, the membrane spanning protein and the ATP-binding protein are fused, forming a multi-domain protein with the membrane-spanning domain (MSD) and the nucleotide-binding domain (NBD).

[Interactions and regulation (reference wiring, genes placed by orthology)]
- Sulfate/Thiosulfate is linked to cysT (relation type not given).
- Orthophosphate is linked to the complex of pstA + pstC + pstS (relation type not given).
- Nitrate/Nitrite/Cyanate is linked to ntrB (relation type not given).
- Orthophosphoric monoester is linked to the complex of phnC + phnE + phnD (relation type not given).
- Teichoic acid is linked to LRC39_20775 [tagG] (relation type not given).
- Molybdate is linked to modA (relation type not given).
- Lipopolysaccharide is linked to the complex of lptB + lptG (relation type not given).
- Heme is linked to the complex of ccmA + ccmB (relation type not given).
- L-Valine/L-Leucine/L-Isoleucine is linked to the complex of LRC39_10450 [livF]/LRC39_19545 [livF] + LRC39_06555 [livM]/LRC39_08770 [livM]/LRC39_10440 [livM] + LRC39_02970 [livK] group (LRC39_02970 [livK], LRC39_07020 [livK], LRC39_09435 [livK], LRC39_17870 [livK], LRC39_19115 [livK], LRC39_20575 [livK]) (relation type not given).
- D-Methionine is linked to LRC39_11925 [metN] (relation type not given).
- sn-Glycerol 3-phosphate is linked to the complex of ugpE + ugpB (relation type not given).

[Genes]
- LRC39_10450: ABC transporter ATP-binding protein [K01996]
- LRC39_19545: ABC transporter ATP-binding protein [K01996]
- LRC39_06555: branched-chain amino acid ABC transporter permease [K01998]
- LRC39_08770: branched-chain amino acid ABC transporter permease [K01998]
- LRC39_10440: branched-chain amino acid ABC transporter permease [K01998]
- LRC39_02970: ABC transporter substrate-binding protein [K01999]
- LRC39_07020: ABC transporter substrate-binding protein [K01999]
- LRC39_09435: ABC transporter substrate-binding protein [K01999]
- LRC39_17870: ABC transporter substrate-binding protein [K01999]
- LRC39_19115: ABC transporter substrate-binding protein [K01999]
- LRC39_20575: ABC transporter substrate-binding protein [K01999]
- modA (LRC39_12265): molybdate transport system substrate-binding protein [K02020]
- modA (LRC39_23920): molybdate transport system substrate-binding protein [K02020]
- pstC (LRC39_24270): phosphate transport system permease protein [K02037]
- pstA (LRC39_24265): phosphate transport system permease protein [K02038]
- pstS (LRC39_19170): phosphate transport system substrate-binding protein [K02040]
- pstS (LRC39_24275): phosphate transport system substrate-binding protein [K02040]
- phnC (LRC39_03605): phosphonate transport system ATP-binding protein [K02041; EC 7.3.2.2]
- phnE (LRC39_03590): phosphonate transport system permease protein [K02042]
- phnE (LRC39_03595): phosphonate transport system permease protein [K02042]
- phnD (LRC39_03600): phosphonate transport system substrate-binding protein [K02044]
- cysT (LRC39_03865): sulfate/thiosulfate transport system permease protein [K02046]
- LRC39_11925: methionine ABC transporter ATP-binding protein [K02071]
- ccmA (LRC39_01010): heme exporter protein A [K02193; EC 7.6.2.5]
- ccmB (LRC39_01015): heme exporter protein B [K02194]
- ccmD (LRC39_01035): heme exporter protein D [K02196]
- ugpB (LRC39_00305): sn-glycerol 3-phosphate transport system substrate-binding protein [K05813]
- ugpB (LRC39_24315): sn-glycerol 3-phosphate transport system substrate-binding protein [K05813]
- ugpE (LRC39_00295): sn-glycerol 3-phosphate transport system permease protein [K05815]
- lptB (LRC39_00260): lipopolysaccharide export system ATP-binding protein [K06861; EC 7.5.2.5]
- LRC39_20775: ABC transporter permease [K09692]
- ftsE (LRC39_24030): cell division transport system ATP-binding protein [K09812]
- lptG (LRC39_15705): lipopolysaccharide export system permease protein [K11720]
- ntrB (LRC39_10885): nitrate/nitrite transport system permease protein [K15577]
- LRC39_03870: sulfate ABC transporter substrate-binding protein [K23163]
